Cardiolipin Biosynthesis CL(15:1(11Z)/16:0/16:1(9Z)/23:1(11Z)) (PW012031)

Organism: Saccharomyces cerevisiae S288C
Source: YMDB

Reactions of these enzymes among the pathway's metabolites
1. PA(15:1(11Z)/16:0) + Hydrogen Ion + Cytidine triphosphate => Pyrophosphate + CDP-DG(15:1(11Z)/16:0); enzyme: Phosphatidate cytidylyltransferase (CDS1), Phosphatidate cytidylyltransferase, mitochondrial (TAM41)
2. CDP-DG(15:1(11Z)/16:0) + Glycerol 3-phosphate => PGP(15:1(11Z)/16:0) + Hydrogen Ion + Cytidine monophosphate; enzyme: CDP-diacylglycerol--glycerol-3-phosphate 3-phosphatidyltransferase (PGS1)
3. PGP(15:1(11Z)/16:0) + Water => Phosphate + PG(15:1(11Z)/16:0); enzyme: Phosphatidylglycerophosphatase GEP4, mitochondrial (GEP4)
4. PG(15:1(11Z)/16:0) + CDP-DG(16:1(9Z)/23:1(11Z)) => Cytidine monophosphate + Hydrogen Ion + CL(15:1(11Z)/16:0/16:1(9Z)/23:1(11Z)); enzyme: Cardiolipin synthase (CRD1)
5. CL(15:1(11Z)/16:0/16:1(9Z)/23:1(11Z)) => 1-MLCL(0:0/16:0/16:0/16:0); enzyme: Cld1p (N1P9W4)
6. 2-MLCL(16:0/16:0/16:0/0:0) => CL(15:1(11Z)/16:0/16:1(9Z)/23:1(11Z)); enzyme: Taz1p (N1NWI7)

Proteins
Probable 1-acyl-sn-glycerol-3-phosphate acyltransferase (SLC1, YDL052C, P33333); Glycerol-3-phosphate O-acyltransferase 1 (GPT1, YBL011W, P32784); Glycerol-3-phosphate O-acyltransferase 2 (GPT2, YKR067W, P36148); Lysophospholipid acyltransferase (ALE1, YOR175C, Q08548); CDP-diacylglycerol--glycerol-3-phosphate 3-phosphatidyltransferase (PGS1, YCL004W, P25578); Phosphatidate cytidylyltransferase (CDS1, YBR029C, P38221); Cardiolipin synthase (CRD1, YDL142C, Q07560); Lipase 5 (TGL5, YOR081C, Q12043); Lipase 4 (TGL4, YKR089C, P36165); Phosphatidylglycerophosphatase GEP4, mitochondrial (GEP4, YHR100C, P38812); Taz1p (N1NWI7); Cld1p (N1P9W4); Mitochondrial distribution and morphology protein 35 (MDM35, YKL053C-A, O60200); Mitochondrial distribution and morphology protein 10 (MDM10, YAL010C, P18409); Maintenance of mitochondrial morphology protein 1 (MMM1, YLL006W, P41800); Mitochondrial distribution and morphology protein 34 (MDM34, YGL219C, P53083); Phosphatidate cytidylyltransferase, mitochondrial (TAM41, YGR046W, P53230); Protein UPS1, mitochondrial (UPS1, YLR193C, Q05776); Lysophosphatidic acid:oleoyl-CoA acyltransferase 1 (LOA1, YPR139C, Q06508); Mitochondrial distribution and morphology protein 12 (MDM12, YOL009C, Q92328)

Metabolites
Coenzyme A; Glycerol 3-phosphate; Pyrophosphate; LPA(16:0/0:0); Cytidine triphosphate; Palmityl-CoA; Dihydroxyacetone phosphate; Cytidine monophosphate; NADPH; NADP; hexadec-2-enoyl-CoA; palmitoyl-CoA; hydron; water; phosphate; PA(16:0/16:1(9Z)); CL(15:1(11Z)/16:0/16:1(9Z)/23:1(11Z)); 1-MLCL(0:0/16:0/16:0/16:0); 2-MLCL(16:0/16:0/16:0/0:0); CDP-DG(15:1(11Z)/16:0); CDP-DG(16:1(9Z)/23:1(11Z)); PA(15:1(11Z)/16:0); PGP(15:1(11Z)/16:0); PG(15:1(11Z)/16:0); Glycerone phosphate